One subsystem of Path2Models BMID000000141365, a genome-scale metabolic model of Marinomonas posidonica (strain CECT 7376 / NCIMB 14433 / IVIA-Po-181): 100 reactions and 115 genes.
The model assigns no subsystems; reactions are grouped by the KEGG pathway of their KEGG reaction, so a group may be only a fragment of its pathway. Arrows are two-way because the pipeline did not curate directions.

1. ATP:pyruvate 2-O-phosphotransferase, EC 2.7.1.40
   pyruvate + ATP ⇌ H(+) + ADP + phosphoenolpyruvate  (intracellular)
   Genes: Mar181_2762 or Mar181_2449 or Mar181_2434 or MetaCyc_GI6N_2851_MONOMER
   KEGG R00200

2. GTP:pyruvate 2-O-phosphotransferase, EC 2.7.1.40
   H(+) + pyruvate + GTP ⇌ H(+) + GDP(2-) + phosphoenolpyruvate  (intracellular)
   Genes: Mar181_2762 or Mar181_2449
   KEGG R00430

3. 2'-Deoxyguanosine 5'-diphosphate:oxidized-thioredoxin 2'-oxidoreductase, EC 1.17.4.1
   thioredoxin + GDP(2-) ⇌ thioredoxin disulfide + H2O + dGDP  (intracellular)
   Genes: Mar181_1064 or Mar181_1065 or MetaCyc_GI6N_1098_MONOMER or MetaCyc_GI6N_1099_MONOMER
   KEGG R02019

4. ATP:dGMP phosphotransferase, EC 2.7.4.12, 2.7.4.8
   dGDP + ADP ⇌ ATP + dGMP(2-)  (intracellular)
   Genes: Mar181_3466
   KEGG R02090

5. 2'-Deoxyguanosine 5'-monophosphate phosphohydrolase, EC 3.1.3.2, 3.1.3.31, 3.1.3.5, 3.1.3.6, 3.6.1.11
   H2O + dGMP(2-) ⇌ 2'-deoxyguanosine + phosphate  (intracellular)
   Genes: Mar181_2601 or Mar181_3437
   KEGG R01968

6. dGTP triphosphohydrolase, EC 3.1.5.1
   H2O + dGTP(3-) ⇌ H(+) + triphosphate(4-) + 2'-deoxyguanosine  (intracellular)
   Genes: Mar181_0121 or Mar181_1112 or MetaCyc_GI6N_121_MONOMER
   KEGG R01856

7. ATP:deoxyguanosine 5'-phosphotransferase, EC 2.7.1.113, 2.7.1.74
   H(+) + dGMP(2-) + ADP ⇌ ATP + 2'-deoxyguanosine  (intracellular)
   Genes: Mar181_2601 or Mar181_3437
   KEGG R01967

8. Deoxyguanosine:orthophosphate ribosyltransferase, EC 2.4.2.1, 2.4.2.4
   guanine + 2-deoxy-alpha-D-ribose 1-phosphate(2-) ⇌ 2'-deoxyguanosine + phosphate  (intracellular)
   KEGG R01969

9. 2'-Deoxyguanosine 5'-triphosphate diphosphohydrolase, EC 3.5.4.25, 3.6.1.-, 3.6.1.19, 3.6.1.23, 3.6.1.55, 3.6.1.56
   H2O + dGTP(3-) ⇌ H(+) + diphosphate(3-) + dGMP(2-)  (intracellular)
   Genes: Mar181_3418
   KEGG R01855

10. 5-phosphoribosylamine:diphosphate phospho-alpha-D-ribosyltransferase (glutamate-amidating), EC 2.4.2.14
   H2O + L-glutamine zwitterion + 5-phosphoribosyl diphosphate ⇌ diphosphate(3-) + 5-phosphonato-D-ribosylaminium(1-) + L-glutamate  (intracellular)
   Genes: Mar181_1610 or MetaCyc_GI6N_1663_MONOMER
   KEGG R01072

11. Xanthosine-5'-phosphate:L-glutamine amido-ligase (AMP-forming), EC 6.3.4.1, 6.3.5.2
   H2O + 5'-xanthylate(2-) + ATP + L-glutamine zwitterion ⇌ 2 H(+) + diphosphate(3-) + GMP(3-) + AMP + L-glutamate  (intracellular)
   Genes: Mar181_3258 or MetaCyc_GI6N_949_MONOMER or MetaCyc_GI6N_1579_MONOMER or MetaCyc_GI6N_1624_MONOMER or MetaCyc_GI6N_2590_MONOMER or MetaCyc_GI6N_3354_MONOMER
   KEGG R01231

12. 5'-Phosphoribosylformylglycinamide:L-glutamine amido-ligase (ADP-forming), EC 6.3.5.3
   H2O + ATP + L-glutamine zwitterion + N(2)-formyl-N(1)-(5-phospho-D-ribosyl)glycinamide(2-) ⇌ H(+) + 2-(Formamido)-N1-(5-prime-phosphoribosyl)acetamidine + ADP + L-glutamate + phosphate  (intracellular)
   Genes: Mar181_0319 or MetaCyc_GI6N_319_MONOMER
   KEGG R04463

13. 2-(Formamido)-N1-(5-phosphoribosyl)acetamidine cyclo-ligase (ADP-forming), EC 6.3.3.1
   H(+) + ATP + 2-(Formamido)-N1-(5-prime-phosphoribosyl)acetamidine ⇌ H(+) + 5-amino-1-(5-phosphonato-D-ribosyl)imidazol-3-ium + ADP + phosphate  (intracellular)
   Genes: Mar181_1260 or MetaCyc_GI6N_1294_MONOMER
   KEGG R04208

14. 5-amino-1-(5-phospho-D-ribosyl)imidazole:carbon-dioxide ligase (ADP-forming), EC 6.3.4.18
   2 H(+) + 5-carboxylatoamino-1-(5-O-phosphonato-D-ribosyl)imidazole(3-) + ADP + phosphate ⇌ ATP + 5-amino-1-(5-phosphonato-D-ribosyl)imidazol-3-ium + bicarbonate  (intracellular)
   Genes: Mar181_2765 or MetaCyc_GI6N_2854_MONOMER
   KEGG R07404

15. 1-(5-phospho-D-ribosyl)-5-amino-4-imidazolecarboxylate carboxy-lyase, EC 4.1.1.21
   2 H(+) + 5-amino-1-(5-phosphonato-D-ribosyl)imidazole-4-carboxylate ⇌ CO(2) + 5-amino-1-(5-phosphonato-D-ribosyl)imidazol-3-ium  (intracellular)
   Genes: MetaCyc_GI6N_2853_MONOMER or MetaCyc_GI6N_2854_MONOMER
   KEGG R04209

16. allantoate amidinohydrolase (decarboxylating), EC 3.5.3.9
   2 H(+) + H2O + allantoate ⇌ CO(2) + NH4(+) + (S)-2-ureidoglycine  (intracellular)
   Genes: Mar181_3101
   KEGG R02423

17. Urea amidohydrolase, EC 3.5.1.5
   2 H(+) + urea + H2O ⇌ CO(2) + 2 NH4(+)  (intracellular)
   Genes: Mar181_3145 or Mar181_3146 or Mar181_3147 or MetaCyc_GI6N_3238_MONOMER or MetaCyc_GI6N_3239_MONOMER or MetaCyc_GI6N_3240_MONOMER
   KEGG R00131

18. 2-oxo-4-hydroxy-4-carboxy-5-ureidoimidazoline decarboxylase, EC 4.1.1.-, 4.1.1.n1
   H(+) + 5-hydroxy-2-oxo-4-ureido-2,5-dihydro-1H-imidazole-5-carboxylate ⇌ CO(2) + Allantoin  (intracellular)
   Genes: MetaCyc_GI6N_1409_MONOMER
   KEGG R06604, R06605

19. (S)(+)-Allantoin racemase, EC 5.1.99.3
   Allantoin ⇌ Allantoin  (intracellular)
   Genes: Mar181_1811
   KEGG R03925

20. ATP:carbamate phosphotransferase, EC 2.7.2.2
   2 H(+) + carbamoyl phosphate(2-) + ADP ⇌ CO(2) + NH4(+) + ATP  (intracellular)
   KEGG R00150

21. Deoxyadenosine aminohydrolase, EC 3.5.4.17, 3.5.4.4
   H(+) + H2O + 2'-deoxyadenosine ⇌ NH4(+) + 2'-deoxyinosine  (intracellular)
   Genes: Mar181_2004 or MetaCyc_GI6N_2075_MONOMER
   KEGG R02556

22. Deoxyinosine:orthophosphate ribosyltransferase, EC 2.4.2.1, 2.4.2.4
   hypoxanthine + 2-deoxy-alpha-D-ribose 1-phosphate(2-) ⇌ phosphate + 2'-deoxyinosine  (intracellular)
   KEGG R02748

23. Adenosine aminohydrolase, EC 3.5.4.4
   H(+) + H2O + adenosine ⇌ NH4(+) + inosine  (intracellular)
   Genes: Mar181_2004 or MetaCyc_GI6N_2075_MONOMER
   KEGG R01560

24. ATP:inosine 5'-phosphotransferase, EC 2.7.1.73
   H(+) + IMP(2-) + ADP ⇌ ATP + inosine  (intracellular)
   Genes: Mar181_2553 or MetaCyc_GI6N_2632_MONOMER
   KEGG R01131

25. Inosine 5'-monophosphate phosphohydrolase, EC 3.1.3.1, 3.1.3.31, 3.1.3.5
   inosine + phosphate ⇌ IMP(2-) + H2O  (intracellular)
   Genes: Mar181_2601 or Mar181_3437 or MetaCyc_GI6N_2304_MONOMER
   KEGG R01126

26. IMP:L-aspartate ligase (GDP-forming), EC 6.3.4.4
   H(+) + IMP(2-) + L-aspartate(1-) + GTP ⇌ 2 H(+) + GDP(2-) + N(6)-(1,2-dicarboxylatoethyl)-AMP(4-) + phosphate  (intracellular)
   Genes: Mar181_1444 or MetaCyc_GI6N_1479_MONOMER
   KEGG R01135

27. N6-(1,2-dicarboxyethyl)AMP AMP-lyase (fumarate-forming), EC 4.3.2.2
   AMP + fumarate(2-) ⇌ N(6)-(1,2-dicarboxylatoethyl)-AMP(4-)  (intracellular)
   Genes: Mar181_0966 or MetaCyc_GI6N_997_MONOMER
   KEGG R01083

28. ATP:GMP phosphotransferase, EC 2.7.4.8
   H(+) + GMP(3-) + ATP ⇌ GDP(2-) + ADP  (intracellular)
   Genes: Mar181_3466 or MetaCyc_GI6N_3575_MONOMER
   KEGG R00332

29. polyribonucleotide:phosphate guanylyltransferase, EC 2.7.7.8
   A 3'-phosphopolynucleotide + phosphate ⇌ GDP(2-) + A 3'-phosphopolynucleotide  (intracellular)
   Genes: Mar181_2840
   KEGG R00439

30. polyribonucleotide:phosphate adenylyltransferase, EC 2.7.7.8
   A 3'-phosphopolynucleotide + phosphate ⇌ A 3'-phosphopolynucleotide + ADP  (intracellular)
   Genes: Mar181_2840
   KEGG R00437

31. ATP:polynucleotide adenylyltransferase, EC 2.7.7.19, 2.7.7.48, 2.7.7.6
   ATP + A 3'-phosphopolynucleotide ⇌ diphosphate(3-) + A 3'-phosphopolynucleotide  (intracellular)
   Genes: Mar181_3331 or Mar181_3362 or Mar181_3363 or Mar181_3467
   KEGG R00435

32. GTP:RNA guanylyltransferase (DNA-directed), EC 2.7.7.48, 2.7.7.6
   A 3'-phosphopolynucleotide + GTP ⇌ diphosphate(3-) + A 3'-phosphopolynucleotide  (intracellular)
   Genes: Mar181_3331 or Mar181_3362 or Mar181_3363 or Mar181_3467
   KEGG R00441

33. Deoxyadenosine 5'-triphosphate:DNA deoxynucleotidyltransferase (DNA-directed), EC 2.7.7.7
   diphosphate(3-) + DNA ⇌ dATP + DNA  (intracellular)
   Genes: Mar181_0002 or Mar181_0156 or Mar181_1144 or Mar181_1520 or Mar181_1694 or Mar181_2105 or Mar181_2615 or Mar181_2998 or Mar181_3423
   KEGG R00375

34. ATP:dADP phosphotransferase, EC 2.7.4.6
   ATP + dADP ⇌ dATP + ADP  (intracellular)
   Genes: Mar181_2449 or Mar181_2762 or MetaCyc_GI6N_2527_MONOMER
   KEGG R01137

35. dATP:pyruvate 2-O-phosphotransferase, EC 2.7.1.40
   pyruvate + dATP ⇌ H(+) + dADP + phosphoenolpyruvate  (intracellular)
   Genes: Mar181_2762 or Mar181_2449
   KEGG R01138

36. 2'-Deoxyadenosine 5'-diphosphate:oxidized-thioredoxin 2'-oxidoreductase, EC 1.17.4.1
   thioredoxin + ADP ⇌ thioredoxin disulfide + H2O + dADP  (intracellular)
   Genes: Mar181_1064 or Mar181_1065 or MetaCyc_GI6N_1098_MONOMER
   KEGG R02017

37. ATP:dAMP phosphotransferase, EC 2.7.4.11, 2.7.4.3
   dADP + ADP ⇌ ATP + dAMP  (intracellular)
   Genes: Mar181_2647
   KEGG R01547

38. 2'-Deoxyadenosine 5'-monophosphate phosphohydrolase, EC 3.1.3.5
   H2O + dAMP ⇌ 2'-deoxyadenosine + phosphate  (intracellular)
   Genes: Mar181_2601 or Mar181_3437
   KEGG R02088

39. ATP:deoxyadenosine 5'-phosphotransferase, EC 2.7.1.74, 2.7.1.76
   H(+) + dAMP + ADP ⇌ ATP + 2'-deoxyadenosine  (intracellular)
   Genes: Mar181_2601 or Mar181_3437
   KEGG R02089

40. Deoxyadenosine:orthophosphate ribosyltransferase, EC 2.4.2.1, 2.4.2.4
   adenine + 2-deoxy-alpha-D-ribose 1-phosphate(2-) ⇌ 2'-deoxyadenosine + phosphate  (intracellular)
   KEGG R02557

41. dGTP:pyruvate 2-O-phosphotransferase, EC 2.7.1.40
   pyruvate + dGTP(3-) ⇌ H(+) + dGDP + phosphoenolpyruvate  (intracellular)
   Genes: Mar181_2762 or Mar181_2449
   KEGG R01858

42. ATP:dGDP phosphotransferase, EC 2.7.4.6
   H(+) + ATP + dGDP ⇌ dGTP(3-) + ADP  (intracellular)
   Genes: Mar181_2449 or Mar181_2762 or MetaCyc_GI6N_2527_MONOMER
   KEGG R01857

43. Deoxyguanosine 5'-triphosphate:DNA deoxynucleotidyltransferase (DNA-directed), EC 2.7.7.7
   diphosphate(3-) + DNA ⇌ dGTP(3-) + DNA  (intracellular)
   Genes: Mar181_0002 or Mar181_0156 or Mar181_1144 or Mar181_1520 or Mar181_1694 or Mar181_2105 or Mar181_2615 or Mar181_2998 or Mar181_3423
   KEGG R00376

44. AMP:diphosphate phospho-D-ribosyltransferase, EC 2.4.2.7, 2.4.2.8
   adenine + 5-phosphoribosyl diphosphate ⇌ diphosphate(3-) + AMP  (intracellular)
   Genes: Mar181_1723 or MetaCyc_GI6N_1791_MONOMER
   KEGG R00190

45. Xanthosine-5'-phosphate:ammonia ligase (AMP-forming), EC 6.3.4.1, 6.3.5.2
   2 H(+) + diphosphate(3-) + GMP(3-) + AMP ⇌ NH4(+) + 5'-xanthylate(2-) + ATP  (intracellular)
   Genes: Mar181_3258 or MetaCyc_GI6N_3354_MONOMER
   KEGG R01230

46. Guanine aminohydrolase, EC 3.5.4.3
   H(+) + H2O + guanine ⇌ NH4(+) + 9H-xanthine  (intracellular)
   Genes: Mar181_2135 or MetaCyc_GI6N_2213_MONOMER
   KEGG R01676

47. XMP:pyrophosphate phosphoribosyltransferase, EC 2.4.2.22, 2.4.2.8
   9H-xanthine + 5-phosphoribosyl diphosphate ⇌ diphosphate(3-) + 5'-xanthylate(2-)  (intracellular)
   Genes: Mar181_2090 or Mar181_0518 or MetaCyc_GI6N_522_MONOMER
   KEGG R02142

48. IMP:diphosphate phospho-D-ribosyltransferase, EC 2.4.2.8
   hypoxanthine + 5-phosphoribosyl diphosphate ⇌ diphosphate(3-) + IMP(2-)  (intracellular)
   Genes: Mar181_2090
   KEGG R01132

49. IMP:NAD+ oxidoreductase, EC 1.1.1.205
   H(+) + NADH(2-) + 5'-xanthylate(2-) ⇌ IMP(2-) + H2O + NAD(+)  (intracellular)
   Genes: Mar181_3259 or MetaCyc_GI6N_3355_MONOMER
   KEGG R01130

50. Inosine 5'-triphosphate pyrophosphohydrolase, EC 3.6.1.-, 3.6.1.19, 3.6.1.8
   H2O + ITP(3-) ⇌ H(+) + diphosphate(3-) + IMP(2-)  (intracellular)
   Genes: Mar181_2649 or Mar181_3418
   KEGG R00720

51. IMP 1,2-hydrolase (decyclizing), EC 2.1.2.3, 3.5.4.10
   IMP(2-) + H2O ⇌ 5-formamido-1-(5-phospho-D-ribosyl)imidazole-4-carboxamide(2-)  (intracellular)
   Genes: Mar181_1074 or MetaCyc_GI6N_1108_MONOMER
   KEGG R01127

52. 10-Formyltetrahydrofolate:5'-phosphoribosyl-5-amino-4-imidazolecarboxamide formyltransferase, EC 2.1.2.3
   10-formyltetrahydrofolate(2-) + 5-amino-1-(5-phospho-D-ribosyl)imidazole-4-carboxamide(2-) ⇌ 5-formamido-1-(5-phospho-D-ribosyl)imidazole-4-carboxamide(2-) + (6S)-5,6,7,8-tetrahydrofolate  (intracellular)
   Genes: Mar181_1074 or Mar181_1259 or MetaCyc_GI6N_1108_MONOMER
   KEGG R04560

53. 5-formaminoimidazole-4-carboxamide-1-beta-D-ribofuranosyl 5'-monophosphate synthetase, EC 6.3.4.-
   ATP + 5-amino-1-(5-phospho-D-ribosyl)imidazole-4-carboxamide(2-) + formate ⇌ 5-formamido-1-(5-phospho-D-ribosyl)imidazole-4-carboxamide(2-) + ADP + phosphate  (intracellular)
   Genes: Mar181_1074
   KEGG R06975

54. 10-Formyltetrahydrofolate:5'-phosphoribosylglycinamide formyltransferase, EC 2.1.2.2
   H(+) + N(2)-formyl-N(1)-(5-phospho-D-ribosyl)glycinamide(2-) + (6S)-5,6,7,8-tetrahydrofolate ⇌ 10-formyltetrahydrofolate(2-) + N(1)-(5-phospho-D-ribosyl)glycinamide(1-)  (intracellular)
   Genes: Mar181_1259 or Mar181_1074 or MetaCyc_GI6N_1293_MONOMER
   KEGG R04325

55. 5-Phospho-D-ribosylamine:glycine ligase (ADP-forming), EC 6.3.4.13
   H(+) + N(1)-(5-phospho-D-ribosyl)glycinamide(1-) + ADP + phosphate ⇌ glycine + ATP + 5-phosphonato-D-ribosylaminium(1-)  (intracellular)
   Genes: Mar181_1073 or MetaCyc_GI6N_1107_MONOMER
   KEGG R04144

56. 5'-Inosinate phosphoribohydrolase, EC 3.2.2.12
   hypoxanthine + D-ribose 5-phosphate ⇌ IMP(2-) + H2O  (intracellular)
   Genes: Mar181_2090
   KEGG R01128

57. GMP:diphosphate 5-phospho-alpha-D-ribosyltransferase, EC 2.4.2.22, 2.4.2.7, 2.4.2.8
   guanine + 5-phosphoribosyl diphosphate ⇌ diphosphate(3-) + GMP(3-)  (intracellular)
   Genes: Mar181_2090 or Mar181_0518 or Mar181_1723
   KEGG R01229

58. Guanosine 5'-monophosphate phosphohydrolase, EC 3.1.3.1, 3.1.3.2, 3.1.3.25, 3.1.3.31, 3.1.3.5, 3.1.3.6, 3.6.1.11
   guanosine + phosphate ⇌ GMP(3-) + H2O  (intracellular)
   Genes: Mar181_2601 or Mar181_3437 or MetaCyc_GI6N_2304_MONOMER
   KEGG R01227

59. ATP:guanosine 5'-phosphotransferase, EC 2.7.1.73
   H(+) + GMP(3-) + ADP ⇌ ATP + guanosine  (intracellular)
   Genes: Mar181_2553 or MetaCyc_GI6N_2632_MONOMER
   KEGG R01228

60. guanosine:phosphate alpha-D-ribosyltransferase, EC 2.4.2.1, 2.4.2.15
   guanine + alpha-D-ribose 1-phosphate(2-) ⇌ guanosine + phosphate  (intracellular)
   KEGG R02147

61. GTP diphosphohydrolase (diphosphate-forming), EC 3.5.4.25, 3.6.1.19, 3.6.1.55, 3.6.1.8, 3.6.1.9
   H2O + GTP ⇌ H(+) + diphosphate(3-) + GMP(3-)  (intracellular)
   Genes: Mar181_2649 or Mar181_3418
   KEGG R00426

62. ATP:sulfate adenylyltransferase, EC 2.7.7.4
   H(+) + ATP + sulfate ⇌ diphosphate(3-) + adenosine 5'-phosphosulfate  (intracellular)
   Genes: Mar181_1773 or Mar181_1774 or MetaCyc_GI6N_1843_MONOMER or MetaCyc_GI6N_1844_MONOMER
   KEGG R00529

63. ATP:adenylylsulfate 3'-phosphotransferase, EC 2.7.1.25
   H(+) + 3'-phosphoadenosine-5'-phosphosulfate + ADP ⇌ adenosine 5'-phosphosulfate + ATP  (intracellular)
   Genes: Mar181_0019 or MetaCyc_GI6N_1843_MONOMER
   KEGG R00509

64. XTP pyrophosphohydrolase, EC 3.6.1.-, 3.6.1.19
   H(+) + diphosphate(3-) + 5'-xanthylate(2-) ⇌ XTP(3-) + H2O  (intracellular)
   Genes: Mar181_3418
   KEGG R02720

65. ATP diphosphohydrolase (diphosphate-forming), EC 3.6.1.8, 6.5.1.1, 6.5.1.3
   H2O + ATP ⇌ H(+) + diphosphate(3-) + AMP  (intracellular)
   Genes: Mar181_2649
   KEGG R00087

66. 2'-Deoxyinosine-5'-triphosphate pyrophosphohydrolase, EC 3.6.1.-, 3.6.1.19
   dITP + H2O ⇌ H(+) + diphosphate(3-) + dIMP  (intracellular)
   Genes: Mar181_3418
   KEGG R03531

67. 1-(5'-Phosphoribosyl)-5-amino-4-imidazolecarboxamide:pyrophosphate phosphoribosyltransferase, EC 2.4.2.7
   5-phosphoribosyl diphosphate + 5-amino-4-imidazolecarboxyamide ⇌ diphosphate(3-) + 5-amino-1-(5-phospho-D-ribosyl)imidazole-4-carboxamide(2-)  (intracellular)
   Genes: Mar181_1723
   KEGG R04378

68. 1-(5'-Phosphoribosyl)-5-amino-4-(N-succinocarboxamide)-imidazole AMP-lyase, EC 4.3.2.2
   (2S)-2-[5-amino-1-(5-O-phosphonato-beta-D-ribosyl)imidazole-4-carboxamido]succinate ⇌ 5-amino-1-(5-phospho-D-ribosyl)imidazole-4-carboxamide(2-) + fumarate(2-)  (intracellular)
   Genes: Mar181_0966 or MetaCyc_GI6N_997_MONOMER
   KEGG R04559

69. ATP diphosphate-lyase (cyclizing; 3',5'-cyclic-AMP-forming), EC 4.6.1.1
   ATP ⇌ diphosphate(3-) + 3',5'-cyclic AMP(1-)  (intracellular)
   Genes: MetaCyc_GI6N_2827_MONOMER
   KEGG R00089

70. guanosine-3',5'-bis(diphosphate) 3'-diphosphohydrolase, EC 3.1.7.2
   H(+) + guanosine 3',5'-bis(diphosphate) + H2O ⇌ diphosphate(3-) + GDP(2-)  (intracellular)
   Genes: MetaCyc_GI6N_3577_MONOMER
   KEGG R00336

71. ATP:GDP phosphotransferase, EC 2.7.4.6, 2.7.4.8
   H(+) + GTP + ADP ⇌ ATP + GDP(2-)  (intracellular)
   Genes: Mar181_2449 or Mar181_2762 or MetaCyc_GI6N_2527_MONOMER
   KEGG R00330

72. GTP phosphohydrolase, EC 3.6.1.15, 3.6.1.3, 3.6.1.5, 3.6.5.-, 3.6.5.1, 3.6.5.2, 3.6.5.3, 3.6.5.4, 3.6.5.5, 3.6.5.6, 3.6.5.n1
   H(+) + H2O + GTP ⇌ H(+) + GDP(2-) + phosphate  (intracellular)
   KEGG R00335

73. hypoxanthine:NAD+ oxidoreductase, EC 1.1.1.204, 1.17.1.4
   H2O + hypoxanthine + NAD(+) ⇌ H(+) + NADH(2-) + 9H-xanthine  (intracellular)
   Genes: Mar181_1394 or Mar181_1395 or MetaCyc_GI6N_1429_MONOMER
   KEGG R01768

74. xanthine:NAD+ oxidoreductase, EC 1.1.1.204, 1.17.1.4
   H(+) + NADH(2-) + 7,9-dihydro-1H-purine-2,6,8(3H)-trione ⇌ 9H-xanthine + H2O + NAD(+)  (intracellular)
   Genes: Mar181_1394 or Mar181_1395
   KEGG R02103

75. urate,NADH:oxygen oxidoreductase (5-hydroxyisourate forming), EC 1.14.13.113
   H(+) + NADH(2-) + dioxygen + 7,9-dihydro-1H-purine-2,6,8(3H)-trione ⇌ 5-hydroxyisouric acid + H2O + NAD(+)  (intracellular)
   Genes: Mar181_1373
   KEGG R09514

76. 5-hydroxyisourate amidohydrolase, EC 3.5.2.17
   H(+) + 5-hydroxy-2-oxo-4-ureido-2,5-dihydro-1H-imidazole-5-carboxylate ⇌ 5-hydroxyisouric acid + H2O  (intracellular)
   Genes: Mar181_1374 or MetaCyc_GI6N_1408_MONOMER
   KEGG R06601

77. Urate:oxygen oxidoreductase, EC 1.7.3.3
   H2O + dioxygen + 7,9-dihydro-1H-purine-2,6,8(3H)-trione ⇌ 5-hydroxyisouric acid + hydrogen peroxide  (intracellular)
   Genes: Mar181_1373
   KEGG R02106

78. Hypoxanthine:oxygen oxidoreductase, EC 1.17.1.4, 1.17.3.2, 1.2.3.11
   H2O + hypoxanthine + dioxygen ⇌ 9H-xanthine + hydrogen peroxide  (intracellular)
   Genes: Mar181_1394 or Mar181_1395
   KEGG R01769

79. Xanthine:oxygen oxidoreductase, EC 1.17.3.2
   hydrogen peroxide + 7,9-dihydro-1H-purine-2,6,8(3H)-trione ⇌ 9H-xanthine + H2O + dioxygen  (intracellular)
   Genes: Mar181_1394 or Mar181_1395
   KEGG R02107

80. Xanthosine:orthophosphate ribosyltransferase, EC 2.4.2.-, 2.4.2.1
   9H-xanthine + alpha-D-ribose 1-phosphate(2-) ⇌ xanthosine + phosphate  (intracellular)
   KEGG R02297

81. Xanthosine 5'-phosphate phosphohydrolase, EC 3.1.3.5
   H2O + 5'-xanthylate(2-) ⇌ xanthosine + phosphate  (intracellular)
   Genes: Mar181_2601 or Mar181_3437 or MetaCyc_GI6N_2304_MONOMER
   KEGG R02719

82. inosine:phosphate alpha-D-ribosyltransferase, EC 2.4.2.1, 2.4.2.15, 2.4.2.44
   hypoxanthine + alpha-D-ribose 1-phosphate(2-) ⇌ inosine + phosphate  (intracellular)
   KEGG R01863

83. ATP:D-ribose-5-phosphate diphosphotransferase, EC 2.7.6.1
   H(+) + AMP + 5-phosphoribosyl diphosphate ⇌ ATP + D-ribose 5-phosphate  (intracellular)
   Genes: Mar181_0699 or Mar181_2681 or MetaCyc_GI6N_2768_MONOMER or MetaCyc_GI6N_725_MONOMER
   KEGG R01049

84. D-Ribose 1,5-phosphomutase, EC 5.4.2.2, 5.4.2.7
   alpha-D-ribose 1-phosphate(2-) ⇌ D-ribose 5-phosphate  (intracellular)
   Genes: Mar181_1829
   KEGG R01057

85. ADP-ribose ribophosphohydrolase, EC 3.6.1.-, 3.6.1.13, 3.6.1.21, 3.6.1.53
   H2O + ADP-D-ribose ⇌ 2 H(+) + AMP + D-ribose 5-phosphate  (intracellular)
   Genes: Mar181_2775 or MetaCyc_GI6N_2864_MONOMER
   KEGG R01054

86. 1-(5-Phosphoribosyl)-5-amino-4-carboxyimidazole:L-aspartate ligase (ADP-forming), EC 6.3.2.6
   H(+) + (2S)-2-[5-amino-1-(5-O-phosphonato-beta-D-ribosyl)imidazole-4-carboxamido]succinate + ADP + phosphate ⇌ ATP + L-aspartate(1-) + 5-amino-1-(5-phosphonato-D-ribosyl)imidazole-4-carboxylate  (intracellular)
   Genes: Mar181_1844 or MetaCyc_GI6N_1914_MONOMER
   KEGG R04591

87. 5-carboxyamino-1-(5-phospho-D-ribosyl)imidazole carboxymutase, EC 5.4.99.18
   5-amino-1-(5-phosphonato-D-ribosyl)imidazole-4-carboxylate ⇌ 5-carboxylatoamino-1-(5-O-phosphonato-D-ribosyl)imidazole(3-)  (intracellular)
   Genes: Mar181_2764 or MetaCyc_GI6N_2853_MONOMER
   KEGG R07405

88. ATP:ADP phosphatransferase, EC 2.4.2.12, 2.7.4.6, 3.6.4.10
   ATP + ADP ⇌ ATP + ADP  (intracellular)
   Genes: Mar181_2449 or Mar181_2762
   KEGG R00124

89. ATP:AMP phosphotransferase, EC 2.7.4.3
   AMP + ATP ⇌ 2 ADP  (intracellular)
   Genes: Mar181_2647 or MetaCyc_GI6N_2734_MONOMER
   KEGG R00127

90. ATP:IDP phosphotransferase, EC 2.7.4.6
   H(+) + ATP + IDP ⇌ ITP(3-) + ADP  (intracellular)
   Genes: Mar181_2449
   KEGG R00722

91. guanosine 3'-diphosphate 5'-triphosphate 5'-phosphohydrolase, EC 3.6.1.11, 3.6.1.40
   2 H(+) + guanosine 3',5'-bis(diphosphate) + phosphate ⇌ H(+) + guanosine 3'-diphosphate 5'-triphosphate + H2O  (intracellular)
   Genes: Mar181_3015 or MetaCyc_GI6N_3107_MONOMER
   KEGG R03409

92. ATP:GTP 3'-diphosphotransferase, EC 2.7.6.5
   H(+) + AMP + guanosine 3'-diphosphate 5'-triphosphate ⇌ ATP + GTP  (intracellular)
   Genes: Mar181_2650 or MetaCyc_GI6N_2737_MONOMER or MetaCyc_GI6N_3577_MONOMER
   KEGG R00429

93. P1,P4-bis(5'-adenosyl)-tetraphosphate nucleotidebisphosphohydrolase, EC 3.6.1.41
   2 H(+) + 2 ADP ⇌ P(1),P(4)-bis(5'-adenosyl) tetraphosphate(4-) + H2O  (intracellular)
   Genes: Mar181_2822 or MetaCyc_GI6N_2912_MONOMER
   KEGG R00125

94. 2',3'-Cyclic GMP 3'-nucleotidohydrolase, EC 3.1.4.16
   H2O + 2',3'-cyclic GMP ⇌ H(+) + 3'-GMP  (intracellular)
   Genes: Mar181_3183
   KEGG R05135

95. 2',3'-Cyclic AMP 3'-nucleotidohydrolase, EC 3.1.4.16
   H2O + 2',3'-cyclic AMP ⇌ H(+) + 3'-AMP  (intracellular)
   Genes: Mar181_3183
   KEGG R03537

96. ATP phosphohydrolase, EC 3.6.3.6
   H2O + ATP ⇌ H(+) + ADP + phosphate  (intracellular)
   Genes: Mar181_2649 or MetaCyc_GI6N_2942_MONOMER or MetaCyc_GI6N_2152_MONOMER or MetaCyc_GI6N_3527_MONOMER
   KEGG R00086

97. ATP:dIDP phosphotransferase, EC 2.7.4.6
   dIDP + ATP ⇌ dITP + ADP  (intracellular)
   Genes: Mar181_2449
   KEGG R03530

98. ATP:adenosine 5'-phosphotransferase, EC 2.7.1.20, 2.7.1.74
   H(+) + AMP + ADP ⇌ adenosine + ATP  (intracellular)
   Genes: Mar181_2601 or Mar181_3437
   KEGG R00185

99. Adenosine 5'-monophosphate phosphohydrolase, EC 3.1.3.1, 3.1.3.2, 3.1.3.31, 3.1.3.5, 3.1.3.6, 3.6.1.11, 3.6.1.5, 3.6.1.9
   adenosine + phosphate ⇌ AMP + H2O  (intracellular)
   Genes: Mar181_2601 or Mar181_3437 or MetaCyc_GI6N_2304_MONOMER
   KEGG R00183

100. Adenosine:phosphate alpha-D-ribosyltransferase, EC 2.4.2.1, 2.4.2.28
   adenosine + phosphate ⇌ adenine + alpha-D-ribose 1-phosphate(2-)  (intracellular)
   KEGG R01561

Genes: Mar181_2762, Mar181_2449, Mar181_2434, MetaCyc_GI6N_2851_MONOMER, Mar181_0699, Mar181_2681, MetaCyc_GI6N_2768_MONOMER, MetaCyc_GI6N_725_MONOMER, Mar181_1829, Mar181_1064, Mar181_1065, MetaCyc_GI6N_1098_MONOMER, MetaCyc_GI6N_1099_MONOMER, Mar181_3101, Mar181_1610, MetaCyc_GI6N_1663_MONOMER, Mar181_1073, MetaCyc_GI6N_1107_MONOMER, Mar181_1259, Mar181_1074, MetaCyc_GI6N_1293_MONOMER, Mar181_1260, MetaCyc_GI6N_1294_MONOMER, MetaCyc_GI6N_1108_MONOMER, Mar181_0966, MetaCyc_GI6N_997_MONOMER, Mar181_1844, MetaCyc_GI6N_1914_MONOMER, Mar181_2840, Mar181_3331, Mar181_3362, Mar181_3363, Mar181_3467, Mar181_0002, Mar181_0156, Mar181_1144, Mar181_1520, Mar181_1694, Mar181_2105, Mar181_2615, Mar181_2998, Mar181_3423, MetaCyc_GI6N_2527_MONOMER, Mar181_2647, MetaCyc_GI6N_2734_MONOMER, Mar181_1444, MetaCyc_GI6N_1479_MONOMER, Mar181_2601, Mar181_3437, MetaCyc_GI6N_2304_MONOMER, Mar181_1723, MetaCyc_GI6N_1791_MONOMER, Mar181_2004, MetaCyc_GI6N_2075_MONOMER, Mar181_2553, MetaCyc_GI6N_2632_MONOMER, Mar181_3259, MetaCyc_GI6N_3355_MONOMER, Mar181_3258, MetaCyc_GI6N_3354_MONOMER, MetaCyc_GI6N_949_MONOMER, MetaCyc_GI6N_1579_MONOMER, MetaCyc_GI6N_1624_MONOMER, MetaCyc_GI6N_2590_MONOMER, Mar181_2090, Mar181_0518, MetaCyc_GI6N_522_MONOMER, Mar181_3466, MetaCyc_GI6N_3575_MONOMER, Mar181_2135, MetaCyc_GI6N_2213_MONOMER, Mar181_3145, Mar181_3146, Mar181_3147, MetaCyc_GI6N_3238_MONOMER, MetaCyc_GI6N_3239_MONOMER, MetaCyc_GI6N_3240_MONOMER, Mar181_1811, Mar181_1374, MetaCyc_GI6N_1408_MONOMER, Mar181_3015, MetaCyc_GI6N_3107_MONOMER, Mar181_2650, MetaCyc_GI6N_2737_MONOMER, MetaCyc_GI6N_3577_MONOMER, Mar181_2822, MetaCyc_GI6N_2912_MONOMER, Mar181_1773, Mar181_1774, MetaCyc_GI6N_1843_MONOMER, MetaCyc_GI6N_1844_MONOMER, Mar181_1394, Mar181_1395, MetaCyc_GI6N_1429_MONOMER, Mar181_0319, MetaCyc_GI6N_319_MONOMER, Mar181_2649, Mar181_3418, Mar181_3183, Mar181_0121, Mar181_1112, MetaCyc_GI6N_121_MONOMER, MetaCyc_GI6N_2942_MONOMER, MetaCyc_GI6N_2152_MONOMER, MetaCyc_GI6N_3527_MONOMER, Mar181_2775, MetaCyc_GI6N_2864_MONOMER, Mar181_2765, MetaCyc_GI6N_2854_MONOMER, Mar181_2764, MetaCyc_GI6N_2853_MONOMER, Mar181_1373, Mar181_0019, MetaCyc_GI6N_2827_MONOMER, MetaCyc_GI6N_1409_MONOMER

Subsystem: Purine metabolism